180_genome (pavan-kumar-s/community_modelling): flavin biosynthesis II (archaea)
Organism: an organism or community that the file does not name
8 reactions and 4 genes.

1. ATP:FMN adenylyltransferase, EC 2.7.7.2
   ATP + FMN <=> PPi + FAD  (cytosol)

2. 2,5-Diamino-6-hydroxy-4-(5-phosphoribosylamino)-pyrimidine 2-aminohydrolase, EC 3.5.4.26
   H2O + H+ + 2,5-Diamino-6-(5'-phosphoribosylamino)-4-pyrimidineone => NH3 + 5-Amino-6--5-phosphoribosylaminouracil  (cytosol)
   Genes: NODE_1_1904085_1903015

3. D-ribulose 5-phosphate formate-lyase (L-3,4-dihydroxybutan-2-one 4-phosphate-forming), EC 4.1.99.12
   D-Ribulose5-phosphate => H+ + Formate + 3-4-dihydroxy-2-butanone4-phosphate  (cytosol)
   Genes: NODE_1_1902333_1901131

4. 5-amino-6-(D-ribitylamino)uracil butanedionetransferase, EC 2.5.1.78
   4--1-D-Ribitylamino-5-aminouracil + 3-4-dihydroxy-2-butanone4-phosphate <=> 2 H2O + Phosphate + H+ + 6-7-Dimethyl-8--1-D-ribityllumazine  (cytosol)
   Genes: NODE_1_1901098_1900640

5. 6,7-Dimethyl-8-(1-D-ribityl)lumazine:6,7-dimethyl-8-(1-D-ribityl)lumazine 2,3-butanediyltransferase, EC 2.5.1.9
   H+ + 2 6-7-Dimethyl-8--1-D-ribityllumazine => Riboflavin + 4--1-D-Ribitylamino-5-aminouracil  (cytosol)
   Genes: NODE_1_1902987_1902346

6. GTP 8,9-hydrolase (phosphate-forming), EC 3.5.4.29
   3 H2O + GTP => 2 Phosphate + 2 H+ + 2-Amino-5-formylamino-6-(5-phosphoribosylamino)pyrimidin-4(3H)-one  (cytosol)
   Genes: NODE_1_1902333_1901131

7. 2,5-diamino-6-ribitylamino-4(3H)-pyrimidinone 5'-phosphate deaminase, EC 3.5.4.26
   H2O + H+ + 2,5-diamino-6-ribitylamino-4(3H)-pyrimidinone 5'-phosphate => NH3 + 5-Amino-6--5-phosphoribitylaminouracil  (cytosol)
   Genes: NODE_1_1904085_1903015

8. pyrimidine phosphatase, EC 3.1.3.104
   H2O + 5-Amino-6--5-phosphoribitylaminouracil => Phosphate + 4--1-D-Ribitylamino-5-aminouracil  (cytosol)

Genes: NODE_1_1902987_1902346, NODE_1_1904085_1903015, NODE_1_1901098_1900640, NODE_1_1902333_1901131